Cardiolipin Biosynthesis CL(18:1(9Z)/22:6(4Z,7Z,10Z,13Z,16Z,19Z)/18:2(9Z,12Z)/18:0) (SMP0216310)

Organism: Homo sapiens
Category: Metabolite Pathway / Metabolic

Summary
Cardiolipin (CL) is an important component of the inner mitochondrial membrane where it constitutes about 20% of the total lipid composition. It is essential for the optimal function of numerous enzymes that are involved in mitochondrial energy metabolism (Wikipedia). Cardiolipin biosynthesis occurs mainly in the mitochondria, but there also exists an alternative synthesis route for CDP-diacylglycerol that takes place in the endoplasmic reticulum. This second route may supplement this pathway. All membrane-localized enzymes are coloured dark green in the image. First, dihydroxyacetone phosphate (or glycerone phosphate) from glycolysis is used by the cytosolic enzyme glycerol-3-phosphate dehydrogenase [NAD(+)] to synthesize sn-glycerol 3-phosphate. Second, the mitochondrial outer membrane enzyme glycerol-3-phosphate acyltransferase esterifies an acyl-group to the sn-1 position of sn-glycerol 3-phosphate to form 1-acyl-sn-glycerol 3-phosphate (lysophosphatidic acid or LPA). Third, the enzyme 1-acyl-sn-glycerol-3-phosphate acyltransferase converts LPA into phosphatidic acid (PA or 1,2-diacyl-sn-glycerol 3-phosphate) by esterifying an acyl-group to the sn-2 position of the glycerol backbone. PA is then transferred to the inner mitochondrial membrane to continue cardiolipin synthesis. Fourth, magnesium-dependent phosphatidate cytidylyltransferase catalyzes the conversion of PA into CDP-diacylglycerol. Fifth, CDP-diacylglycerol--glycerol-3-phosphate 3-phosphatidyltransferase synthesizes phosphatidylglycerophosphate (PGP). Sixth, phosphatidylglycerophosphatase and protein-tyrosine phosphatase dephosphorylates PGP to form phosphatidylglycerol (PG). Last, cardiolipin synthase catalyzes the synthesis of cardiolipin by transferring a phosphatidyl group from a second CDP-diacylglycerol to PG. It requires a divalent metal cation cofactor.

Reactions among these elements
1. Dihydroxyacetone phosphate + NADH => Glycerol 3-phosphate + NAD; catalysed by Glycerol-3-phosphate dehydrogenase [NAD(+)], cytoplasmic (GPD1)
2. Oleoyl-CoA + Glycerol 3-phosphate => Coenzyme A + LysoPA(18:1(9Z)/0:0); catalysed by Glycerol-3-phosphate acyltransferase (GPAM), glycerol-3-phosphate acyltransferase
3. LysoPA(18:1(9Z)/0:0) + Docosahexaenoyl-CoA => PA(18:1(9Z)/22:6(4Z,7Z,10Z,13Z,16Z,19Z)) + Coenzyme A; catalysed by 1-Acyl-sn-glycerol-3-phosphate acyltransferase epsilon (AGPAT5)
4. Cytidine triphosphate + PA(18:1(9Z)/22:6(4Z,7Z,10Z,13Z,16Z,19Z)) => Pyrophosphate + CDP-DG(18:1(9Z)/22:6(4Z,7Z,10Z,13Z,16Z,19Z)); catalysed by Phosphatidate cytidylyltransferase 2 (CDS2)
5. CDP-DG(18:1(9Z)/22:6(4Z,7Z,10Z,13Z,16Z,19Z)) + Glycerol 3-phosphate => PGP(18:1(9Z)/22:6(4Z,7Z,10Z,13Z,16Z,19Z)) + Cytidine monophosphate; catalysed by CDP-diacylglycerol--glycerol-3-phosphate 3-phosphatidyltransferase, mitochondrial (PGS1)

Proteins
Glycerol-3-phosphate dehydrogenase [NAD(+)], cytoplasmic (GPD1, P21695); 1-Acyl-sn-glycerol-3-phosphate acyltransferase epsilon (AGPAT5, Q9NUQ2); Phosphatidate cytidylyltransferase 2 (CDS2, O95674); CDP-diacylglycerol--glycerol-3-phosphate 3-phosphatidyltransferase, mitochondrial (PGS1, Q32NB8); Phosphatidylglycerophosphatase and protein-tyrosine phosphatase 1 (PTPMT1, Q8WUK0); Cardiolipin synthase (CRLS1, Q9UJA2); Glycerol-3-phosphate acyltransferase

Genes in the diagram
GPAM

Metabolites
CDP-DG(18:1(9Z)/22:6(4Z,7Z,10Z,13Z,16Z,19Z)); CDP-DG(18:2(9Z,12Z)/18:0); Coenzyme A; Cytidine monophosphate; Cytidine triphosphate; Dihydroxyacetone phosphate; Docosahexaenoyl-CoA; Glycerol 3-phosphate; Hydrogen Ion; LysoPA(18:1(9Z)/0:0); NAD; NADH; Oleoyl-CoA; PA(18:1(9Z)/22:6(4Z,7Z,10Z,13Z,16Z,19Z)); PG(16:0/16:0); PGP(18:1(9Z)/22:6(4Z,7Z,10Z,13Z,16Z,19Z)); Phosphate; Pyrophosphate; Water

References
PMID 16678169, PMID 21173190, PMID 22409430, PMID 18238778, PMID 16460752, PMID 24549054, PMID 7772607, PMID 14702039, PMID 17974005